One subsystem of AGORA2 Escherichia coli KTE38, a genome-scale metabolic model of Escherichia coli KTE38, version 2.01: 13 reactions and 11 genes.

1. ATP:Pantothenate 4-Phosphotransferase, EC 2.7.1.33
   ATP + pantetheine <=> ADP + H+ + Pantetheine 4-phosphate  (cytosol)
   Genes: 1169355.3.4892_7.peg

2. Phosphopantetheine Adenylyltransferase (Ec 2.7.7.3)
   ATP + H+ + Pantetheine 4-phosphate => Dephospho-CoA + Diphosphate  (cytosol)
   Genes: 1169355.3.4520_15.peg

3. Dephospho Coenzyme A Kinase, EC 2.7.1.24
   ATP + Dephospho-CoA => ADP + CoA + H+  (cytosol)
   Genes: 1169355.3.230_12.peg

4. 2 dehydropantoate formaldehyde lyase 3 methyl 2 oxobutanoate forming
   2-Dehydropantoate <=> 3-methyl-2-oxobutanoate + formaldehyde  (cytosol)
   Genes: WG7_RS21000

5. 3-methyl-2-oxobutanoate hydroxymethyltransferase, EC 2.1.2.11
   3-methyl-2-oxobutanoate + H2O + 5,10-Methylenetetrahydrofolate => 2-Dehydropantoate + 5,6,7,8-Tetrahydrofolate  (cytosol)
   Genes: 1169355.3.268.peg

6. 2-dehydropantoate 2-reductase, EC 1.1.1.169
   2-Dehydropantoate + H+ + NADPH => NADP+ + (R)-Pantoate  (cytosol)
   Genes: 1169355.3.557.peg

7. pantothenate synthase, EC 6.3.2.1
   beta-alanine + ATP + (R)-Pantoate => AMP + H+ + (R)-Pantothenate + Diphosphate  (cytosol)
   Genes: 1169355.3.267.peg

8. Pantothenate Kinase, EC 2.7.1.33
   ATP + (R)-Pantothenate => D-4-Phosphopantothenate + ADP + H+  (cytosol)
   Genes: 1169355.3.4892_7.peg

9. Phosphopantothenate-Cysteine Ligase, EC 6.3.2.-, 6.3.2.5
   D-4-Phosphopantothenate + ATP + L-cysteine => N-((R)-4-Phosphopantothenoyl)-L-cysteine + AMP + H+ + Diphosphate  (cytosol)
   Genes: WG7_RS22975

10. Phosphopantothenoylcysteine Decarboxylase, EC 4.1.1.36
   N-((R)-4-Phosphopantothenoyl)-L-cysteine + H+ => CO2 + Pantetheine 4-phosphate  (cytosol)
   Genes: 1169355.3.4525.peg

11. (R)-4-Phosphopantothenate:L-Cysteine Ligase Ec:6.3.2.5
   D-4-Phosphopantothenate + CTP + L-cysteine => N-((R)-4-Phosphopantothenoyl)-L-cysteine + CMP + H+ + Diphosphate  (cytosol)
   Genes: 1169355.3.4525.peg

12. acyl-carrier protein synthase, EC 2.7.8.7
   apoprotein + CoA => acyl carrier protein + H+ + adenosine 3,5-bismonophosphate(4-)  (cytosol)
   Genes: WG7_RS03925

13. [acyl-carrier-protein] phosphodiesterase, EC 3.1.4.14
   acyl carrier protein + H2O => apoprotein + H+ + Pantetheine 4-phosphate  (cytosol)
   Genes: WG7_RS16825

Subsystem: CoA synthesis